Glycolysis / Gluconeogenesis in an organism or community that the file does not name
Subsystem of P_melaninogenica (behzadk/ParaGEM), a genome-scale metabolic model of an organism or community that the file does not name. It holds 20 reactions and 23 genes.
The model file names no subsystems; reactions are grouped by the subsystem or pathway that their identifiers have in BiGG, VMH, KEGG or MetaCyc, so a group may be only a fragment of its pathway.

1. Enolase, EC 4.2.1.11
   D-Glycerate 2-phosphate <=> H2O + Phosphoenolpyruvate  (cytosol)
   Genes: ADK96264_1

2. Pyruvate kinase, EC 2.7.1.40
   ADP + H+ + Phosphoenolpyruvate => ATP + Pyruvate  (cytosol)
   Genes: ADK95455_1 or ADK96956_1

3. L-lactate dehydrogenase, EC 1.1.1.27
   L-Lactate + NAD+ <=> H+ + NADH + Pyruvate  (cytosol)
   Genes: ADK96069_1

4. Glucose-1-phosphatase, EC 3.1.3.10
   D-Glucose 1-phosphate + H2O => D-Glucose + Phosphate  (periplasm)
   Genes: ADK97122_1

5. Glycine-cleavage complex, EC 1.8.1.4
   NAD+ + Dihydrolipolprotein => H+ + NADH + Lipoylprotein  (cytosol)
   Genes: ADK97251_1 or (ADK96620_1 and ADK96938_1 and ADK97251_1 and ADK97448_1)

6. Phosphoglycerate mutase, EC 5.4.2.12
   D-Glycerate 2-phosphate <=> 3-Phospho-D-glycerate  (cytosol)
   Genes: ADK95244_1

7. Phosphoglycerate kinase, EC 2.7.2.3
   3-Phospho-D-glycerate + ATP <=> 3-Phospho-D-glyceroyl phosphate + ADP  (cytosol)
   Genes: ADK96567_1

8. Glyceraldehyde-3-phosphate dehydrogenase, EC 1.2.1.59
   Glyceraldehyde 3-phosphate + NAD+ + Phosphate <=> 3-Phospho-D-glyceroyl phosphate + H+ + NADH  (cytosol)
   Genes: ADK96011_1

9. Fructose-bisphosphate aldolase, EC 4.1.2.13
   D-Fructose 1,6-bisphosphate <=> Dihydroxyacetone phosphate + Glyceraldehyde 3-phosphate  (cytosol)
   Genes: ADK96063_1

10. Triose-phosphate isomerase, EC 5.3.1.1
   Dihydroxyacetone phosphate <=> Glyceraldehyde 3-phosphate  (cytosol)
   Genes: ADK95749_1 or ADK96567_1

11. Fructose-bisphosphatase, EC 3.1.3.11
   D-Fructose 1,6-bisphosphate + H2O => D-Fructose 6-phosphate + Phosphate  (cytosol)
   Genes: ADK97321_1

12. Phosphofructokinase, EC 2.7.1.11
   ATP + D-Fructose 6-phosphate => ADP + D-Fructose 1,6-bisphosphate + H+  (cytosol)
   Genes: ADK97008_1

13. Phosphofructokinase (ppi-dependent, EC 2.7.1.90
   D-Fructose 6-phosphate + Diphosphate => D-Fructose 1,6-bisphosphate + H+ + Phosphate  (cytosol)
   Genes: ADK97073_1

14. Glucose-6-phosphate isomerase, EC 5.3.1.9
   D-Glucose 6-phosphate <=> D-Fructose 6-phosphate  (cytosol)
   Genes: ADK96330_1

15. Glucose-1-phosphatase, EC 3.1.3.10
   D-Glucose 1-phosphate + H2O => D-Glucose + Phosphate  (cytosol)
   Genes: ADK97122_1

16. Hexokinase (D-glucose:ATP), EC 2.7.1.2
   ATP + D-Glucose => ADP + D-Glucose 6-phosphate + H+  (cytosol)
   Genes: ADK96355_1

17. Glucose-6-phosphate phosphatase, EC 3.1.3.9
   D-Glucose 6-phosphate + H2O => D-Glucose + Phosphate  (cytosol)
   Genes: ADK95875_1

18. Glycogen phosphorylase
   Glycogen + Phosphate => D-Glucose 1-phosphate  (cytosol)
   Genes: ADK95545_1 or ADK96485_1

19. Glucose-1-phosphate adenylyltransferase, EC 2.7.7.27
   ATP + D-Glucose 1-phosphate + H+ => ADPglucose + Diphosphate  (cytosol)

20. Glycogen synthase (ADPGlc), EC 2.4.1.21
   ADPglucose => ADP + Glycogen + H+  (cytosol)
   Genes: ADK97025_1

Genes: ADK96264_1, ADK96063_1, ADK97321_1, ADK97122_1, ADK95875_1, ADK96011_1, ADK97251_1, ADK96620_1, ADK96938_1, ADK97448_1, ADK95545_1, ADK96485_1, ADK97025_1, ADK96355_1, ADK96069_1, ADK97008_1, ADK97073_1, ADK96330_1, ADK96567_1, ADK95244_1, ADK95455_1, ADK96956_1, ADK95749_1